One subsystem of AGORA2 Pseudomonas stutzeri T13, a genome-scale metabolic model of Pseudomonas stutzeri T13, version 2.01: 305 reactions (part 1 of 2).
Reactions are grouped by the subsystem they have in other AGORA2 strains.

1. 2-Hydroxyphenylacetate diffusion extracellular to periplasm
   2-Hydroxyphenylacetate [extracellular] <=> 2-Hydroxyphenylacetate [periplasm]

2. 2-Hydroxyphenylacetate transport in via proton symport reversible, periplasmatic
   2-Hydroxyphenylacetate [periplasm] + H+ [periplasm] <=> 2-Hydroxyphenylacetate [cytoplasm] + H+ [cytoplasm]

3. 5-Fluorouracil diffusion extracellular to periplasm
   5-Fluorouracil [extracellular] <=> 5-Fluorouracil [periplasm]

4. 5-Fluorouracil transport via Faciliated Diffusion, periplasmatic
   5-Fluorouracil [periplasm] <=> 5-Fluorouracil [cytoplasm]

5. 7-Aminoclonazepam diffusion extracellular to periplasm
   7-Aminoclonazepam [extracellular] <=> 7-Aminoclonazepam [periplasm]

6. 7-Aminoclonazepam transport, reversible, hypothetical reaction, periplasmatic
   7-Aminoclonazepam [periplasm] <=> 7-Aminoclonazepam [cytoplasm]

7. acetoacetate diffusion extracellular to periplasm
   Acetoacetate [extracellular] <=> Acetoacetate [periplasm]

8. Acetoacetate Transport via Proton Symport, periplasmatic
   Acetoacetate [periplasm] + H+ [periplasm] <=> Acetoacetate [cytoplasm] + H+ [cytoplasm]

9. N-acetyl-D-glucosamine diffusion extracellular to periplasm
   N-acetyl-D-glucosamine [extracellular] <=> N-acetyl-D-glucosamine [periplasm]

10. N-Acetyl-D-glucosamine transport via PEP:Pyr PTS, periplasmatic
   N-acetyl-D-glucosamine [periplasm] + Phosphoenolpyruvate [cytoplasm] => N-acetyl-D-glucosamine 6-phosphate(2-) [cytoplasm] + Pyruvate [cytoplasm]

11. Transport of Pyruvate Reversible via Proton Symport, periplasmatic
   H+ [periplasm] + Pyruvate [periplasm] <=> H+ [cytoplasm] + Pyruvate [cytoplasm]

12. acetate diffusion extracellular to periplasm
   Acetate [extracellular] <=> Acetate [periplasm]

13. acetate transporter, periplasmatic
   Acetate [periplasm] <=> Acetate [cytoplasm]

14. Adenine diffusion extracellular to periplasm
   Adenine [extracellular] <=> Adenine [periplasm]

15. Adenosylcobalamin diffusion extracellular to periplasm
   Adenosylcobalamin [extracellular] <=> Adenosylcobalamin [periplasm]

16. Adenosylcobalamin transport via ABC system, periplasmatic
   Adenosylcobalamin [periplasm] + ATP [cytoplasm] + H2O [cytoplasm] => Adenosylcobalamin [cytoplasm] + ADP [cytoplasm] + H+ [cytoplasm] + phosphate [cytoplasm]

17. 2-Oxoglutarate diffusion extracellular to periplasm
   2-Oxoglutarate [extracellular] <=> 2-Oxoglutarate [periplasm]

18. 2-oxoglutarate reversible transport via symport, periplasmatic
   2-Oxoglutarate [periplasm] + H+ [periplasm] <=> 2-Oxoglutarate [cytoplasm] + H+ [cytoplasm]

19. L-alanyl-L-aspartate diffusion extracellular to periplasm
   L-alanyl-L-aspartate [extracellular] <=> L-alanyl-L-aspartate [periplasm]

20. L-alanyl-L-aspartate transport via ABC system, periplasmatic
   L-alanyl-L-aspartate [periplasm] + ATP [cytoplasm] + H2O [cytoplasm] => ADP [cytoplasm] + L-alanyl-L-aspartate [cytoplasm] + H+ [cytoplasm] + phosphate [cytoplasm]

21. L-alanyl-L-glutamine diffusion extracellular to periplasm
   L-alanyl-L-glutamine [extracellular] <=> L-alanyl-L-glutamine [periplasm]

22. L-alanyl-L-glutamine transport via ABC system, periplasmatic
   L-alanyl-L-glutamine [periplasm] + ATP [cytoplasm] + H2O [cytoplasm] => ADP [cytoplasm] + L-alanyl-L-glutamine [cytoplasm] + H+ [cytoplasm] + phosphate [cytoplasm]

23. L-alanyl-L-glutamate diffusion extracellular to periplasm
   L-alanyl-L-glutamate [extracellular] <=> L-alanyl-L-glutamate [periplasm]

24. L-alanyl-L-glutamate transport via ABC system, periplasmatic
   L-alanyl-L-glutamate [periplasm] + ATP [cytoplasm] + H2O [cytoplasm] => ADP [cytoplasm] + L-alanyl-L-glutamate [cytoplasm] + H+ [cytoplasm] + phosphate [cytoplasm]

25. L-alanylglycine diffusion extracellular to periplasm
   L-alanylglycine [extracellular] <=> L-alanylglycine [periplasm]

26. L-alanylglycine transport via ABC system, periplasmatic
   L-alanylglycine [periplasm] + ATP [cytoplasm] + H2O [cytoplasm] => ADP [cytoplasm] + L-alanylglycine [cytoplasm] + H+ [cytoplasm] + phosphate [cytoplasm]

27. L-alanyl-L-histidine diffusion extracellular to periplasm
   L-alanyl-L-histidine [extracellular] <=> L-alanyl-L-histidine [periplasm]

28. L-alanyl-L-histidine transport via ABC system, periplasmatic
   L-alanyl-L-histidine [periplasm] + ATP [cytoplasm] + H2O [cytoplasm] => ADP [cytoplasm] + L-alanyl-L-histidine [cytoplasm] + H+ [cytoplasm] + phosphate [cytoplasm]

29. L-alanyl-L-leucine diffusion extracellular to periplasm
   L-alanyl-L-leucine [extracellular] <=> L-alanyl-L-leucine [periplasm]

30. L-alanyl-L-leucine transport via ABC system, periplasmatic
   L-alanyl-L-leucine [periplasm] + ATP [cytoplasm] + H2O [cytoplasm] => ADP [cytoplasm] + L-alanyl-L-leucine [cytoplasm] + H+ [cytoplasm] + phosphate [cytoplasm]

31. L-alanyl-L-threonine diffusion extracellular to periplasm
   L-alanyl-L-threonine [extracellular] <=> L-alanyl-L-threonine [periplasm]

32. L-alanyl-L-threonine transport via ABC system, periplasmatic
   L-alanyl-L-threonine [periplasm] + ATP [cytoplasm] + H2O [cytoplasm] => ADP [cytoplasm] + L-alanyl-L-threonine [cytoplasm] + H+ [cytoplasm] + phosphate [cytoplasm]

33. L-alanine diffusion extracellular to periplasm
   L-alanine [extracellular] <=> L-alanine [periplasm]

34. L-Alanine Reversible Transport via Proton Symport, periplasmatic
   L-alanine [periplasm] + H+ [periplasm] <=> L-alanine [cytoplasm] + H+ [cytoplasm]

35. 7-Amino Nitrozepam diffusion extracellular to periplasm
   7-Amino Nitrozepam [extracellular] <=> 7-Amino Nitrozepam [periplasm]

36. 7-Amino Nitrozepam transport, reversible, hypothetical reaction, periplasmatic
   7-Amino Nitrozepam [periplasm] <=> 7-Amino Nitrozepam [cytoplasm]

37. Arbutin diffusion extracellular to periplasm
   Arbutin [extracellular] <=> Arbutin [periplasm]

38. arbutin transport via PEP:Pyr PTS, periplasmatic
   Arbutin [periplasm] + Phosphoenolpyruvate [cytoplasm] => Arbutin 6-phosphate [cytoplasm] + Pyruvate [cytoplasm]

39. L-arginine diffusion extracellular to periplasm
   L-arginine [extracellular] <=> L-arginine [periplasm]

40. Y+Lat2 Utilized Transport, periplasmatic
   L-arginine [periplasm] + Ornithine [cytoplasm] <=> L-arginine [cytoplasm] + Ornithine [periplasm]

41. Ornithine diffusion extracellular to periplasm
   Ornithine [extracellular] <=> Ornithine [periplasm]

42. L-aspartate diffusion extracellular to periplasm
   L-aspartate [extracellular] <=> L-aspartate [periplasm]

43. L-aspartate transport via ABC system, periplasmatic, EC 3.6.3.21
   L-aspartate [periplasm] + ATP [cytoplasm] + H2O [cytoplasm] => ADP [cytoplasm] + L-aspartate [cytoplasm] + H+ [cytoplasm] + phosphate [cytoplasm]

44. (R)-3-hydroxybutyrate diffusion extracellular to periplasm
   (R)-3-hydroxybutyrate [extracellular] <=> (R)-3-hydroxybutyrate [periplasm]

45. Transport of (R)-3-hydroxybutanoate [extraorganism-cytosol](passive), periplasmatic
   (R)-3-hydroxybutyrate [periplasm] <=> (R)-3-hydroxybutyrate [cytoplasm]

46. Biotin diffusion extracellular to periplasm
   Biotin [extracellular] <=> Biotin [periplasm]

47. Biotin uptake via permease (reversible), periplasmatic
   Biotin [periplasm] <=> Biotin [cytoplasm]

48. butanesulfonate diffusion extracellular to periplasm
   butanesulfonate [extracellular] <=> butanesulfonate [periplasm]

49. butanesulfonate transport via ABC system, periplasmatic
   ATP [cytoplasm] + butanesulfonate [periplasm] + H2O [cytoplasm] => ADP [cytoplasm] + butanesulfonate [cytoplasm] + H+ [cytoplasm] + phosphate [cytoplasm]

50. butyrate diffusion extracellular to periplasm
   Butyrate [extracellular] <=> Butyrate [periplasm]

51. Butyrate transport via proton symport, periplasmatic
   Butyrate [periplasm] + H+ [periplasm] => Butyrate [cytoplasm] + H+ [cytoplasm]

52. Benzamide transport via proton symport, periplasm
   Benzamide [periplasm] + H+ [periplasm] <=> Benzamide [cytoplasm] + H+ [cytoplasm]

53. beta-glucuronidase reaction product export Benzoate, periplasmatic
   benzoate [cytoplasm] => benzoate [periplasm]

54. benzoate diffusion extracellular to periplasm
   benzoate [extracellular] <=> benzoate [periplasm]

55. calcium(2+) diffusion extracellular to periplasm, EC 3.6.3.8
   calcium(2+) [extracellular] <=> calcium(2+) [periplasm]

56. Calcium transport via proton antiport, irreversible, periplasmatic
   calcium(2+) [periplasm] + H+ [cytoplasm] => calcium(2+) [cytoplasm] + H+ [periplasm]

57. Cob(I)alamin diffusion extracellular to periplasm
   Cob(I)alamin [extracellular] <=> Cob(I)alamin [periplasm]

58. Cob(1)alamin transport via ABC system, periplasmatic, EC 3.6.3.33
   ATP [cytoplasm] + Cob(I)alamin [periplasm] + H2O [cytoplasm] => ADP [cytoplasm] + Cob(I)alamin [cytoplasm] + H+ [cytoplasm] + phosphate [cytoplasm]

59. Cob(II)alamin diffusion extracellular to periplasm
   Cob(II)alamin [extracellular] <=> Cob(II)alamin [periplasm]

60. Cob(II)alamin transport via ABC system, periplasmatic
   ATP [cytoplasm] + Cob(II)alamin [periplasm] + H2O [cytoplasm] => ADP [cytoplasm] + Cob(II)alamin [cytoplasm] + H+ [cytoplasm] + phosphate [cytoplasm]

61. cadmium transport out via ABC system, periplasmatic
   ATP [cytoplasm] + Cadmium [cytoplasm] + H2O [cytoplasm] => ADP [cytoplasm] + Cadmium [periplasm] + H+ [cytoplasm] + phosphate [cytoplasm]

62. cadmium transport out via antiport, reversible, periplasmatic
   Cadmium [cytoplasm] + H+ [periplasm] + potassium [periplasm] <=> Cadmium [periplasm] + H+ [cytoplasm] + potassium [cytoplasm]

63. Cadmium diffusion extracellular to periplasm
   Cadmium [extracellular] <=> Cadmium [periplasm]

64. potassium transport via uniport reversible (facilitated diffusion), periplasmatic
   potassium [periplasm] <=> potassium [cytoplasm]

65. potassium proton antiporter irreversible, periplasmatic
   H+ [periplasm] + potassium [cytoplasm] => H+ [cytoplasm] + potassium [periplasm]

66. potassium diffusion extracellular to periplasm
   potassium [extracellular] <=> potassium [periplasm]

67. ZN2t4, periplasmatic
   H+ [periplasm] + potassium [periplasm] + Zinc [cytoplasm] <=> H+ [cytoplasm] + potassium [cytoplasm] + Zinc [periplasm]

68. Zinc diffusion extracellular to periplasm
   Zinc [extracellular] <=> Zinc [periplasm]

69. zinc transport via ABC system, periplasmatic, EC 3.6.3.5
   ATP [cytoplasm] + H2O [cytoplasm] + Zinc [periplasm] => ADP [cytoplasm] + H+ [cytoplasm] + phosphate [cytoplasm] + Zinc [cytoplasm]

70. L-cysteinylglycine diffusion extracellular to periplasm
   L-cysteinylglycine [extracellular] <=> L-cysteinylglycine [periplasm]

71. L-cysteinylglycine transport via ABC system, periplasmatic
   ATP [cytoplasm] + L-cysteinylglycine [periplasm] + H2O [cytoplasm] => ADP [cytoplasm] + L-cysteinylglycine [cytoplasm] + H+ [cytoplasm] + phosphate [cytoplasm]

72. Chloramphenicol diffusion extracellular to periplasm
   Chloramphenicol [extracellular] <=> Chloramphenicol [periplasm]

73. Chloramphenicol transport, reversible, hypothetical reaction, periplasmatic
   Chloramphenicol [periplasm] <=> Chloramphenicol [cytoplasm]

74. Choline diffusion extracellular to periplasm
   Choline [extracellular] <=> Choline [periplasm]

75. choline transport via proton symport, reversible, periplasmatic
   Choline [periplasm] + H+ [periplasm] <=> Choline [cytoplasm] + H+ [cytoplasm]

76. Citrate diffusion extracellular to periplasm
   Citrate [extracellular] <=> Citrate [periplasm]

77. citrate transport in via proton symport, periplasmatic
   Citrate [periplasm] + H+ [periplasm] => Citrate [cytoplasm] + H+ [cytoplasm]

78. Chloride diffusion extracellular to periplasm
   Chloride [extracellular] <=> Chloride [periplasm]

79. Major Facilitator(MFS) TCDB:2.A.1.14.6, periplasmatic
   Chloride [periplasm] <=> Chloride [cytoplasm]

80. carbon dioxide diffusion extracellular to periplasm
   CO2 [extracellular] <=> CO2 [periplasm]

81. CO2 Transporter via Diffusion, periplasmatic
   CO2 [periplasm] <=> CO2 [cytoplasm]

82. Co2+ diffusion extracellular to periplasm
   Co2+ [extracellular] <=> Co2+ [periplasm]

83. cobalt transport in/out via permease (no H+), periplasmatic
   Co2+ [cytoplasm] <=> Co2+ [periplasm]

84. cytosine diffusion extracellular to periplasm
   cytosine [extracellular] <=> cytosine [periplasm]

85. cytosine transport in via proton symport, periplasmatic
   cytosine [periplasm] + H+ [periplasm] => cytosine [cytoplasm] + H+ [cytoplasm]

86. Cu2+ diffusion extracellular to periplasm
   Cu2+ [extracellular] <=> Cu2+ [periplasm]

87. Copper transport via ABC system, periplasmatic
   ATP [cytoplasm] + Cu2+ [periplasm] + H2O [cytoplasm] => ADP [cytoplasm] + Cu2+ [cytoplasm] + H+ [cytoplasm] + phosphate [cytoplasm]

88. Copper export via ATPase, periplasmatic
   ATP [cytoplasm] + Cu2+ [cytoplasm] + H2O [cytoplasm] => ADP [cytoplasm] + Cu2+ [periplasm] + H+ [cytoplasm] + phosphate [cytoplasm]

89. Clonazepam diffusion extracellular to periplasm
   Clonazepam [extracellular] <=> Clonazepam [periplasm]

90. Clonazepam transport, reversible, hypothetical reaction, periplasmatic
   Clonazepam [periplasm] <=> Clonazepam [cytoplasm]

91. 2-deoxy-D-ribose diffusion extracellular to periplasm
   2-deoxy-D-ribose [extracellular] <=> 2-deoxy-D-ribose [periplasm]

92. Deoxyribose transport via ABC system, periplasmatic
   ATP [cytoplasm] + 2-deoxy-D-ribose [periplasm] + H2O [cytoplasm] => ADP [cytoplasm] + 2-deoxy-D-ribose [cytoplasm] + H+ [cytoplasm] + phosphate [cytoplasm]

93. etha[c] diffusion extracellular to periplasm
   Ethanolamine [extracellular] <=> Ethanolamine [periplasm]

94. Ethanolamine transport in via proton symport, periplasmatic
   Ethanolamine [periplasm] + H+ [periplasm] => Ethanolamine [cytoplasm] + H+ [cytoplasm]

95. ethanesulfonate diffusion extracellular to periplasm
   ethanesulfonate [extracellular] <=> ethanesulfonate [periplasm]

96. ethanesulfonate transport via ABC system, periplasmatic
   ATP [cytoplasm] + ethanesulfonate [periplasm] + H2O [cytoplasm] => ADP [cytoplasm] + ethanesulfonate [cytoplasm] + H+ [cytoplasm] + phosphate [cytoplasm]

97. 5-Fluorocytosine diffusion extracellular to periplasm
   5-Fluorocytosine [extracellular] <=> 5-Fluorocytosine [periplasm]

98. 5-fluorocytosine transport via Faciliated Diffusion, periplasmatic
   5-Fluorocytosine [periplasm] <=> 5-Fluorocytosine [cytoplasm]

99. Fe2+ diffusion extracellular to periplasm
   Fe2+ [extracellular] <=> Fe2+ [periplasm]

100. iron (II) transport via ABC system, periplasmatic
   ATP [cytoplasm] + Fe2+ [periplasm] + H2O [cytoplasm] => ADP [cytoplasm] + Fe2+ [cytoplasm] + H+ [cytoplasm] + phosphate [cytoplasm]

101. Fe3+ diffusion extracellular to periplasm
   Fe3+ [extracellular] <=> Fe3+ [periplasm]

102. iron (III) transport via ABC system, periplasmatic, EC 3.6.3.30
   ATP [cytoplasm] + Fe3+ [periplasm] + H2O [cytoplasm] => ADP [cytoplasm] + Fe3+ [cytoplasm] + H+ [cytoplasm] + phosphate [cytoplasm]

103. D-Fructose diffusion extracellular to periplasm
   D-Fructose [extracellular] <=> D-Fructose [periplasm]

104. D-fructose transport via PEP:Pyr PTS, periplasmatic
   D-Fructose [periplasm] + Phosphoenolpyruvate [cytoplasm] => D-Fructose 1-phosphate [cytoplasm] + Pyruvate [cytoplasm]

105. Fumarate diffusion extracellular to periplasm
   Fumarate [extracellular] <=> Fumarate [periplasm]

106. fumarate reversible transport via symport, periplasmatic
   Fumarate [periplasm] + H+ [periplasm] <=> Fumarate [cytoplasm] + H+ [cytoplasm]

107. galactitol diffusion extracellular to periplasm
   galactitol [extracellular] <=> galactitol [periplasm]

108. Galactitol transport via PEP:Pyr PTS, periplasmatic
   galactitol [periplasm] + Phosphoenolpyruvate [cytoplasm] => Galactitol 1-phosphate [cytoplasm] + Pyruvate [cytoplasm]

109. D-Glucosamine diffusion extracellular to periplasm
   D-Glucosamine [extracellular] <=> D-Glucosamine [periplasm]

110. D-glucosamine transport via PEP:Pyr PTS, periplasmatic
   D-Glucosamine [periplasm] + Phosphoenolpyruvate [cytoplasm] => D-Glucosamine 6-phosphate [cytoplasm] + Pyruvate [cytoplasm]

111. glycolaldehyde diffusion extracellular to periplasm
   glycolaldehyde [extracellular] <=> glycolaldehyde [periplasm]

112. Glycoaldehydye reversible transport, periplasmatic
   glycolaldehyde [periplasm] <=> glycolaldehyde [cytoplasm]

113. D-gluconate diffusion extracellular to periplasm
   D-gluconate [extracellular] <=> D-gluconate [periplasm]

114. D-glucose diffusion extracellular to periplasm
   D-glucose [extracellular] <=> D-glucose [periplasm]

115. D-glucose transport via ABC system, periplasmatic, EC 3.6.3.17
   ATP [cytoplasm] + D-glucose [periplasm] + H2O [cytoplasm] => ADP [cytoplasm] + D-glucose [cytoplasm] + H+ [cytoplasm] + phosphate [cytoplasm]

116. D-glucose transport via PEP:Pyr PTS, periplasmatic
   D-glucose [periplasm] + Phosphoenolpyruvate [cytoplasm] => D-Glucose 6-phosphate [cytoplasm] + Pyruvate [cytoplasm]

117. L-glutamate diffusion extracellular to periplasm
   L-glutamate [extracellular] <=> L-glutamate [periplasm]

118. L-glutamate transport via ABC system, periplasmatic, EC 3.6.3.21
   ATP [cytoplasm] + L-glutamate [periplasm] + H2O [cytoplasm] => ADP [cytoplasm] + L-glutamate [cytoplasm] + H+ [cytoplasm] + phosphate [cytoplasm]

119. L-glutamate transport via proton symport, reversible, periplasmatic
   L-glutamate [periplasm] + H+ [periplasm] <=> L-glutamate [cytoplasm] + H+ [cytoplasm]

120. Major Facilitator (Mfs) Tcdb:2.A.18.6.3, periplasmatic
   L-glutamate [periplasm] + Sodium [periplasm] => L-glutamate [cytoplasm] + Sodium [cytoplasm]

121. Glycyl-L-asparagine diffusion extracellular to periplasm
   Glycyl-L-asparagine [extracellular] <=> Glycyl-L-asparagine [periplasm]

122. Glycyl-L-asparagine transport via ABC system, periplasmatic
   ATP [cytoplasm] + Glycyl-L-asparagine [periplasm] + H2O [cytoplasm] => ADP [cytoplasm] + Glycyl-L-asparagine [cytoplasm] + H+ [cytoplasm] + phosphate [cytoplasm]

123. Glycyl-L-aspartate diffusion extracellular to periplasm
   Glycyl-L-aspartate [extracellular] <=> Glycyl-L-aspartate [periplasm]

124. Glycyl-L-aspartate transport via ABC system, periplasmatic
   ATP [cytoplasm] + Glycyl-L-aspartate [periplasm] + H2O [cytoplasm] => ADP [cytoplasm] + Glycyl-L-aspartate [cytoplasm] + H+ [cytoplasm] + phosphate [cytoplasm]

125. Gly-Cys diffusion extracellular to periplasm
   Gly-Cys [extracellular] <=> Gly-Cys [periplasm]

126. Gly-Cys ABC transporter, periplasmatic
   ATP [cytoplasm] + Gly-Cys [periplasm] + H2O [cytoplasm] => ADP [cytoplasm] + Gly-Cys [cytoplasm] + H+ [cytoplasm] + phosphate [cytoplasm]

127. Glycerol diffusion extracellular to periplasm
   Glycerol [extracellular] <=> Glycerol [periplasm]

128. Glycerol Transport via Channel, periplasmatic
   Glycerol [cytoplasm] <=> Glycerol [periplasm]

129. Glycyl-L-glutamine diffusion extracellular to periplasm
   Glycyl-L-glutamine [extracellular] <=> Glycyl-L-glutamine [periplasm]

130. Glycyl-L-glutamine transport via ABC system, periplasmatic
   ATP [cytoplasm] + Glycyl-L-glutamine [periplasm] + H2O [cytoplasm] => ADP [cytoplasm] + Glycyl-L-glutamine [cytoplasm] + H+ [cytoplasm] + phosphate [cytoplasm]

131. Glycyl-L-glutamate diffusion extracellular to periplasm
   Glycyl-L-glutamate [extracellular] <=> Glycyl-L-glutamate [periplasm]

132. Glycyl-L-glutamate transport via ABC system, periplasmatic
   ATP [cytoplasm] + Glycyl-L-glutamate [periplasm] + H2O [cytoplasm] => ADP [cytoplasm] + Glycyl-L-glutamate [cytoplasm] + H+ [cytoplasm] + phosphate [cytoplasm]

133. Glycylleucine diffusion extracellular to periplasm
   Glycylleucine [extracellular] <=> Glycylleucine [periplasm]

134. Transport of Glycylleucine by the Apical Pept1 Amino Acid Transporters, periplasmatic
   Glycylleucine [periplasm] + H+ [periplasm] => Glycylleucine [cytoplasm] + H+ [cytoplasm]

135. Glycyl-L-methionine diffusion extracellular to periplasm
   Glycyl-L-methionine [extracellular] <=> Glycyl-L-methionine [periplasm]

136. Glycyl-L-methionine transport via ABC system, periplasmatic
   ATP [cytoplasm] + Glycyl-L-methionine [periplasm] + H2O [cytoplasm] => ADP [cytoplasm] + Glycyl-L-methionine [cytoplasm] + H+ [cytoplasm] + phosphate [cytoplasm]

137. Glycylphenylalanine diffusion extracellular to periplasm
   Glycylphenylalanine [extracellular] <=> Glycylphenylalanine [periplasm]

138. Glycyl-L-phenylalanine transport via ABC system, periplasmatic
   ATP [cytoplasm] + Glycylphenylalanine [periplasm] + H2O [cytoplasm] => ADP [cytoplasm] + Glycylphenylalanine [cytoplasm] + H+ [cytoplasm] + phosphate [cytoplasm]

139. Glycylproline diffusion extracellular to periplasm
   Glycylproline [extracellular] <=> Glycylproline [periplasm]

140. Glycyl-L-proline transport via ABC system, periplasmatic
   ATP [cytoplasm] + Glycylproline [periplasm] + H2O [cytoplasm] => ADP [cytoplasm] + Glycylproline [cytoplasm] + H+ [cytoplasm] + phosphate [cytoplasm]

141. Glycyl-L-tyrosine diffusion extracellular to periplasm
   Glycyl-L-tyrosine [extracellular] <=> Glycyl-L-tyrosine [periplasm]

142. Glycyl-L-tyrosine transport via ABC system, periplasmatic
   ATP [cytoplasm] + Glycyl-L-tyrosine [periplasm] + H2O [cytoplasm] => ADP [cytoplasm] + Glycyl-L-tyrosine [cytoplasm] + H+ [cytoplasm] + phosphate [cytoplasm]

143. Water diffusion extracellular to periplasm
   H2O [extracellular] <=> H2O [periplasm]

144. H2O Transport via Diffusion, periplasmatic
   H2O [periplasm] <=> H2O [cytoplasm]

145. Malonate diffusion extracellular to periplasm
   Malonate [extracellular] <=> Malonate [periplasm]

146. Transport of malonate [extraorganism-cytosol](secondary symport), periplasmatic
   Malonate [periplasm] + Sodium [periplasm] <=> Malonate [cytoplasm] + Sodium [cytoplasm]

147. Hexadecanoate (n-C16:0) diffusion extracellular to periplasm
   Hexadecanoate (n-C16:0) [extracellular] <=> Hexadecanoate (n-C16:0) [periplasm]

148. Hexadecanoate transport via proton symport, periplasmatic
   H+ [periplasm] + Hexadecanoate (n-C16:0) [periplasm] => H+ [cytoplasm] + Hexadecanoate (n-C16:0) [cytoplasm]

149. hexanesulfonate diffusion extracellular to periplasm
   hexanesulfonate [extracellular] <=> hexanesulfonate [periplasm]

150. hexanesulfonate transport via ABC system, periplasmatic
   ATP [cytoplasm] + H2O [cytoplasm] + hexanesulfonate [periplasm] => ADP [cytoplasm] + H+ [cytoplasm] + hexanesulfonate [cytoplasm] + phosphate [cytoplasm]

151. Mercury (Hg+2) ABC transporter, periplasmatic
   ATP [cytoplasm] + H2O [cytoplasm] + Hg2+ [cytoplasm] => ADP [cytoplasm] + H+ [cytoplasm] + Hg2+ [periplasm] + phosphate [cytoplasm]

Subsystem: Transport, periplasmatic